40520.94 (emmamglass/ProbioticsAndWomensHealth): Selenocompound metabolism
Organism: Blautia obeum
5 reactions and 22 genes.
The model file names no subsystems; reactions are grouped by the subsystem or pathway that their identifiers have in BiGG, VMH, KEGG or MetaCyc, so a group may be only a fragment of its pathway.
Identifiers like chy:CHY_0560 are KEGG genes, often of other species, which seem to stand in for this genome's matching genes.

1. Hydrogen selenide:NADP+ oxidoreductase (rxn32752_c), EC 1.8.1.-, 1.8.1.9
   Selenite + 3 NADPH + 4 H+ <-> Selenide + 3 H2O + 3 NADP  (cytosol)
   Genes: chy:CHY_0560 or bge:BC1002_4916 or ahm:TL08_15550 or rum:CK1_08750 or git:C6V83_10585 or rob:CK5_01260 or rob:CK5_03190 or bprs:CK3_07190

2. Selenide,Water Dikinase (rxn27531_c), EC 2.7.9.3
   H2O + ATP + Selenide <-> Selenophosphate + Phosphate + AMP + H+  (cytosol)
   Genes: rob:CK5_23830

3. methaneselenol:NADP+ oxidoreductase (rxn16213_c), EC 1.8.1.9
   Methylselenic acid + 2 NADPH + 3 H+ <-> Methaneselenol + 2 H2O + 2 NADP  (cytosol)
   Genes: chy:CHY_0560 or bge:BC1002_4916 or ahm:TL08_15550 or rum:CK1_08750 or git:C6V83_10585 or rob:CK5_01260 or rob:CK5_03190 or bprs:CK3_07190

4. ATP:selenate adenylyltransferase (rxn23129_c), EC 2.7.7.4
   Selenate + ATP <-> PPi + Adenylylselenate  (cytosol)
   Genes: cac:CA_C0110 or azz:DEW08_13305 or ttm:Tthe_1587 or rum:CK1_29030 or apra:G3A50_16830 or brk:CWS35_01960 or rpe:RPE_1761 or coo:CCU_23270 or maqu:Maq22A_c18930 or pmob:HG718_01310 or rum:CK1_29040

5. 5-methyltetrahydropteroyltri-L-glutamate:L-selenohomocysteine Se-methyltransferase (rxn16206_c), EC 2.1.1.13, 2.1.1.14
   5-Methyltetrahydropteroyltri-L-glutamate + Selenohomocysteine <-> Tetrahydropteroyltri-L-glutamate + Selenomethionine  (cytosol)
   Genes: daa:AKL17_2636 or rob:CK5_23710

Genes: chy:CHY_0560, bge:BC1002_4916, ahm:TL08_15550, rum:CK1_08750, git:C6V83_10585, rob:CK5_01260, rob:CK5_03190, bprs:CK3_07190, cac:CA_C0110, azz:DEW08_13305, ttm:Tthe_1587, rum:CK1_29030, apra:G3A50_16830, brk:CWS35_01960, rpe:RPE_1761, coo:CCU_23270, maqu:Maq22A_c18930, pmob:HG718_01310, rum:CK1_29040, daa:AKL17_2636, rob:CK5_23710, rob:CK5_23830